# 2-Oxocarboxylic acid metabolism - Catenovulum adriaticum
KEGG pathway catt01210
Organism: Catenovulum adriaticum (Prokaryotes > Bacteria > other Gammaproteobacteria > Catenovulum)
The steps and any description are KEGG's general ones. This genome's genes are matched to them by orthology.
Class: Pathway map

2-Oxocarboxylic acids, also called 2-oxo acids and alpha-keto acids, are the most elementary set of metabolites that includes pyruvate (2-oxopropanoate), 2-oxobutanoate, oxaloacetate (2-oxosuccinate) and 2-oxoglutarate. This diagram illustrates the architecture of chain extension and modification reaction modules for 2-oxocarboxylic acids. The chain extension module RM001 is a tricarboxylic pathway where acetyl-CoA derived carbon is used to extend the chain length by one. The chain modification modules RM002 (including RM032) and RM033, together with a reductive amination step (RC00006 or RC00036), generate basic and branched-chain amino acids, respectively. The modification module RM030 is used in the biosynthesis of glucosinolates, a class of plant secondary metabolites, for conversion to oxime followed by addition of thio-glucose moiety. Furthermore, the chain extension from 2-oxoadipate to 2-oxosuberate is followed by coenzyme B biosynthesis in methonogenic archaea.

Valine/isoleucine biosynthesis, pyruvate => valine / 2-oxobutanoate => isoleucine (module M00019, complete in this genome)
Step 1: Pyruvate => (S)-2-Acetolactate. (S)-2-Acetolactate + CO2 <=> 2 Pyruvate (R00226, EC 2.2.1.6). Catalysed by acetolactate synthase I/II/III large subunit: OLW01_12390, ilvG (OLW01_13005); acetolactate synthase I/III small subunit: ilvN (OLW01_12385); acetolactate synthase II small subunit: ilvM (OLW01_13010).
Step 2: (S)-2-Acetolactate <=> 3-Hydroxy-3-methyl-2-oxobutanoic acid (R05071, EC 1.1.1.86). Catalysed by ketol-acid reductoisomerase: ilvC (OLW01_03280).
Step 3: 3-Hydroxy-3-methyl-2-oxobutanoic acid => (R)-2,3-Dihydroxy-3-methylbutanoate. (R)-2,3-Dihydroxy-3-methylbutanoate + NADP+ <=> 3-Hydroxy-3-methyl-2-oxobutanoic acid + NADPH + H+ (R04440, EC 1.1.1.86). Catalysed by ketol-acid reductoisomerase: ilvC.
- Alternative to steps 2-3: (S)-2-Acetolactate => (R)-2,3-Dihydroxy-3-methylbutanoate. (R)-2,3-Dihydroxy-3-methylbutanoate + NADP+ <=> (S)-2-Acetolactate + NADPH + H+ (R04439, EC 1.1.1.86). Catalysed by ketol-acid reductoisomerase: ilvC.
Step 4: (R)-2,3-Dihydroxy-3-methylbutanoate => 3-Methyl-2-oxobutanoic acid. (R)-2,3-Dihydroxy-3-methylbutanoate <=> 3-Methyl-2-oxobutanoic acid + H2O (R04441, EC 4.2.1.9). Catalysed by dihydroxy-acid dehydratase: ilvD (OLW01_13020).
Step 5: 3-Methyl-2-oxobutanoic acid <=> L-Valine. L-Valine + 2-Oxoglutarate <=> 3-Methyl-2-oxobutanoic acid + L-Glutamate (R01214, EC 2.6.1.42). Catalysed by branched-chain amino acid aminotransferase: OLW01_13015.
Step 6: New starting compound: 2-Oxobutanoate => (S)-2-Aceto-2-hydroxybutanoate. Pyruvate + 2-Oxobutanoate <=> (S)-2-Aceto-2-hydroxybutanoate + CO2 (R08648, EC 2.2.1.6). Catalysed by acetolactate synthase I/II/III large subunit: OLW01_12390, ilvG; acetolactate synthase I/III small subunit: ilvN; acetolactate synthase II small subunit: ilvM.
Step 7: (S)-2-Aceto-2-hydroxybutanoate <=> (R)-3-Hydroxy-3-methyl-2-oxopentanoate (R05069, EC 1.1.1.86). Catalysed by ketol-acid reductoisomerase: ilvC.
Step 8: (R)-3-Hydroxy-3-methyl-2-oxopentanoate => (R)-2,3-Dihydroxy-3-methylpentanoate. (R)-2,3-Dihydroxy-3-methylpentanoate + NADP+ <=> (R)-3-Hydroxy-3-methyl-2-oxopentanoate + NADPH + H+ (R05068, EC 1.1.1.86). Catalysed by ketol-acid reductoisomerase: ilvC.
Step 9: (R)-2,3-Dihydroxy-3-methylpentanoate => (S)-3-Methyl-2-oxopentanoic acid. (R)-2,3-Dihydroxy-3-methylpentanoate <=> (S)-3-Methyl-2-oxopentanoic acid + H2O (R05070, EC 4.2.1.9). Catalysed by dihydroxy-acid dehydratase: ilvD.
Step 10: (S)-3-Methyl-2-oxopentanoic acid <=> L-Isoleucine. L-Isoleucine + 2-Oxoglutarate <=> (S)-3-Methyl-2-oxopentanoic acid + L-Glutamate (R02199, EC 2.6.1.42). Catalysed by branched-chain amino acid aminotransferase: OLW01_13015.

Citrate cycle, first carbon oxidation, oxaloacetate => 2-oxoglutarate (module M00010, complete in this genome)
Step 1: Oxaloacetate + Acetyl-CoA => Citrate. Citrate + CoA <=> Acetyl-CoA + H2O + Oxaloacetate (R00351, EC 2.3.3.1). Catalysed by citrate synthase: gltA (OLW01_05660).
Step 2: Citrate => Isocitrate. Citrate <=> cis-Aconitate + H2O (R01325, EC 4.2.1.3). Catalysed by aconitate hydratase: acnA (OLW01_03670); aconitate hydratase 2 / 2-methylisocitrate dehydratase: OLW01_12200. Then: Isocitrate <=> cis-Aconitate + H2O (R01900, EC 4.2.1.3). Catalysed by aconitate hydratase: acnA; aconitate hydratase 2 / 2-methylisocitrate dehydratase: OLW01_12200. Alternatively: Citrate <=> Isocitrate (R01324, EC 4.2.1.3). Catalysed by aconitate hydratase: acnA; aconitate hydratase 2 / 2-methylisocitrate dehydratase: OLW01_12200.
Step 3: Isocitrate => 2-Oxoglutarate. Isocitrate + NADP+ <=> Oxalosuccinate + NADPH + H+ (R01899, EC 1.1.1.42). Catalysed by isocitrate dehydrogenase: OLW01_06785. Then: Oxalosuccinate <=> 2-Oxoglutarate + CO2 (R00268, EC 1.1.1.42). Catalysed by isocitrate dehydrogenase: OLW01_06785. Alternatively: Isocitrate + NADP+ <=> 2-Oxoglutarate + CO2 + NADPH + H+ (R00267, EC 1.1.1.42). Catalysed by isocitrate dehydrogenase: OLW01_06785. Alternatively: Isocitrate + NAD+ <=> 2-Oxoglutarate + CO2 + NADH + H+ (R00709, EC 1.1.1.41). Catalysed by isocitrate dehydrogenase (NAD+): OLW01_03480.

Ornithine biosynthesis, glutamate => ornithine (module M00028, complete in this genome)
Step 1: L-Glutamate => N-Acetyl-L-glutamate. Acetyl-CoA + L-Glutamate <=> CoA + N-Acetyl-L-glutamate (R00259, EC 2.3.1.1). Catalysed by glutamate N-acetyltransferase / amino-acid N-acetyltransferase: argJ (OLW01_05265); amino-acid N-acetyltransferase: argA (OLW01_12950).
Step 2: N-Acetyl-L-glutamate => N-Acetyl-L-glutamate 5-phosphate. ATP + N-Acetyl-L-glutamate <=> ADP + N-Acetyl-L-glutamate 5-phosphate (R02649, EC 2.7.2.8). Catalysed by acetylglutamate kinase: argB (OLW01_12970).
Step 3: N-Acetyl-L-glutamate 5-phosphate => N-Acetyl-L-glutamate 5-semialdehyde. N-Acetyl-L-glutamate 5-semialdehyde + Orthophosphate + NADP+ <=> N-Acetyl-L-glutamate 5-phosphate + NADPH + H+ (R03443, EC 1.2.1.38). Catalysed by N-acetyl-gamma-glutamyl-phosphate reductase: argC (OLW01_12975).
Step 4: N-Acetyl-L-glutamate 5-semialdehyde => N-Acetylornithine. N-Acetylornithine + 2-Oxoglutarate <=> N-Acetyl-L-glutamate 5-semialdehyde + L-Glutamate (R02283, EC 2.6.1.11). Catalysed by acetylornithine/N-succinyldiaminopimelate aminotransferase: OLW01_10600.
Step 5: N-Acetylornithine => L-Ornithine. N-Acetylornithine + L-Glutamate <=> L-Ornithine + N-Acetyl-L-glutamate (R02282, EC 2.3.1.35). Catalysed by glutamate N-acetyltransferase / amino-acid N-acetyltransferase: argJ.

Leucine biosynthesis, 2-oxoisovalerate => 2-oxoisocaproate (module M00432, complete in this genome)
Step 1: 3-Methyl-2-oxobutanoic acid + Acetyl-CoA => alpha-Isopropylmalate. alpha-Isopropylmalate + CoA <=> Acetyl-CoA + 3-Methyl-2-oxobutanoic acid + H2O (R01213, EC 2.3.3.13). Catalysed by 2-isopropylmalate synthase: leuA (OLW01_03535), leuA (OLW01_11060).
Step 2: alpha-Isopropylmalate => (2R,3S)-3-Isopropylmalate. alpha-Isopropylmalate <=> 2-Isopropylmaleate + H2O (R03968, EC 4.2.1.33). Catalysed by 3-isopropylmalate/(R)-2-methylmalate dehydratase large subunit: leuC (OLW01_03525); 3-isopropylmalate/(R)-2-methylmalate dehydratase small subunit: leuD (OLW01_03520). Then: (2R,3S)-3-Isopropylmalate <=> 2-Isopropylmaleate + H2O (R04001, EC 4.2.1.33). Catalysed by 3-isopropylmalate/(R)-2-methylmalate dehydratase large subunit: leuC; 3-isopropylmalate/(R)-2-methylmalate dehydratase small subunit: leuD.
Step 3: (2R,3S)-3-Isopropylmalate => 4-Methyl-2-oxopentanoate. (2R,3S)-3-Isopropylmalate + NAD+ <=> (2S)-2-Isopropyl-3-oxosuccinate + NADH + H+ (R04426, EC 1.1.1.85). Catalysed by 3-isopropylmalate dehydrogenase: leuB (OLW01_03530). Then: 4-Methyl-2-oxopentanoate + CO2 <=> (2S)-2-Isopropyl-3-oxosuccinate (R01652). Non-enzymatic.

Ectoine biosynthesis, aspartate => ectoine (module M00033, complete in this genome)
Step 1: L-Aspartate => 4-Phospho-L-aspartate. ATP + L-Aspartate <=> ADP + 4-Phospho-L-aspartate (R00480, EC 2.7.2.4). Catalysed by aspartate kinase: lysC (OLW01_09720), OLW01_11980.
Step 2: 4-Phospho-L-aspartate => L-Aspartate 4-semialdehyde. L-Aspartate 4-semialdehyde + Orthophosphate + NADP+ <=> 4-Phospho-L-aspartate + NADPH + H+ (R02291, EC 1.2.1.11). Catalysed by aspartate-semialdehyde dehydrogenase: asd (OLW01_09690).
Step 3: L-Aspartate 4-semialdehyde => L-2,4-Diaminobutanoate. L-Glutamate + L-Aspartate 4-semialdehyde <=> 2-Oxoglutarate + L-2,4-Diaminobutanoate (R06977, EC 2.6.1.76). Catalysed by diaminobutyrate-2-oxoglutarate transaminase: ectB (OLW01_08565), OLW01_09530, ectB (OLW01_11990).
Step 4: L-2,4-Diaminobutanoate => N(gamma)-Acetyldiaminobutyrate. L-2,4-Diaminobutanoate + Acetyl-CoA <=> N(gamma)-Acetyldiaminobutyrate + CoA (R06978, EC 2.3.1.178). Catalysed by L-2,4-diaminobutyric acid acetyltransferase: ectA (OLW01_11995).
Step 5: N(gamma)-Acetyldiaminobutyrate => Ectoine. N(gamma)-Acetyldiaminobutyrate <=> H2O + Ectoine (R06979, EC 4.2.1.108). Catalysed by L-ectoine synthase: OLW01_11985.

Isoleucine biosynthesis, pyruvate => 2-oxobutanoate (module M00535, partly present)
Step 1: Pyruvate => (R)-2-Methylmalate. Reaction R07399. No gene is listed for this step.
Step 2: (R)-2-Methylmalate => 2-Methylmaleate. (R)-2-Methylmalate <=> 2-Methylmaleate + H2O (R03896, EC 4.2.1.35). Catalysed by 3-isopropylmalate/(R)-2-methylmalate dehydratase large subunit: leuC; 3-isopropylmalate/(R)-2-methylmalate dehydratase small subunit: leuD.
Step 3: 2-Methylmaleate => D-erythro-3-Methylmalate. 2-Methylmaleate + H2O <=> D-erythro-3-Methylmalate (R03898, EC 4.2.1.35). Catalysed by 3-isopropylmalate/(R)-2-methylmalate dehydratase large subunit: leuC; 3-isopropylmalate/(R)-2-methylmalate dehydratase small subunit: leuD.
Step 4: D-erythro-3-Methylmalate => 2-Oxobutanoate. 2-Oxobutanoate + CO2 + NADH + H+ <=> D-erythro-3-Methylmalate + NAD+ (R00994, EC 1.1.1.85). Catalysed by 3-isopropylmalate dehydrogenase: leuB.

Further reactions
- 2-Oxoglutarate <=> L-Glutamate. L-Alanine + 2-Oxoglutarate <=> Pyruvate + L-Glutamate (R00258, EC 2.6.1.2). Catalysed by alanine-synthesizing transaminase: OLW01_04110.
- Links 2-Oxoglutarate + L-Phenylalanine and L-Glutamate + Phenylpyruvate. L-Phenylalanine + 2-Oxoglutarate <=> Phenylpyruvate + L-Glutamate (R00694, EC 2.6.1.1). Catalysed by aspartate aminotransferase: OLW01_07050.
- Links 2-Oxoglutarate + L-Tyrosine and L-Glutamate + 3-(4-Hydroxyphenyl)pyruvate. L-Tyrosine + 2-Oxoglutarate <=> 3-(4-Hydroxyphenyl)pyruvate + L-Glutamate (R00734, EC 2.6.1.1). Catalysed by aspartate aminotransferase: OLW01_07050.
- 2-Oxoglutarate => Succinyl-CoA. 2-Oxoglutarate + CoA + NAD+ <=> Succinyl-CoA + CO2 + NADH + H+ (R08549, EC 1.2.1.105). Catalysed by 2-oxoglutarate dehydrogenase E1 component: sucA (OLW01_05685); dihydrolipoyl dehydrogenase: lpdA (OLW01_11095); 2-oxoglutarate dehydrogenase E2 component (dihydrolipoamide succinyltransferase): odhB (OLW01_05690).
- 2-Oxoadipate => Glutaryl-CoA. 2-Oxoadipate + CoA + NAD+ <=> Glutaryl-CoA + CO2 + NADH + H+ (R01933, EC 1.2.1.-). Catalysed by dihydrolipoyl dehydrogenase: lpdA; 2-oxoglutarate dehydrogenase E2 component (dihydrolipoamide succinyltransferase): odhB.
- 2-Oxoadipate <=> L-2-Aminoadipate. L-2-Aminoadipate + 2-Oxoglutarate <=> 2-Oxoadipate + L-Glutamate (R01939, EC 2.6.1.39). Catalysed by 2-aminoadipate transaminase: OLW01_08500.
- Pyruvate => Acetyl-CoA. Pyruvate + CoA + NAD+ <=> Acetyl-CoA + CO2 + NADH + H+ (R00209, EC 1.2.1.104). Catalysed by pyruvate dehydrogenase E1 component: aceE (OLW01_11105); dihydrolipoyl dehydrogenase: lpdA; pyruvate dehydrogenase E2 component (dihydrolipoyllysine-residue acetyltransferase): aceF (OLW01_11100).
- 3-Methyl-2-oxobutanoic acid => 2-Methylpropanoyl-CoA. 3-Methyl-2-oxobutanoic acid + CoA + NAD+ <=> 2-Methylpropanoyl-CoA + CO2 + NADH + H+ (R01210, EC 1.2.1.25). Catalysed by dihydrolipoyl dehydrogenase: lpdA.
- 2-Oxobutanoate <=> (S)-2-Aminobutanoate. (S)-2-Aminobutanoate + 2-Oxoglutarate <=> 2-Oxobutanoate + L-Glutamate (R10991, EC 2.6.1.42). Catalysed by branched-chain amino acid aminotransferase: OLW01_13015.
- (S)-3-Methyl-2-oxopentanoic acid => (S)-2-Methylbutanoyl-CoA. (S)-3-Methyl-2-oxopentanoic acid + CoA + NAD+ <=> (S)-2-Methylbutanoyl-CoA + CO2 + NADH + H+ (R03171, EC 1.2.1.25). Catalysed by dihydrolipoyl dehydrogenase: lpdA.
- Oxaloacetate <=> L-Aspartate. L-Aspartate + 2-Oxoglutarate <=> Oxaloacetate + L-Glutamate (R00355, EC 2.6.1.1). Catalysed by aspartate aminotransferase: OLW01_07050.
- alpha-Isopropylmalate => (2R,3S)-3-Isopropylmalate. (2R,3S)-3-Isopropylmalate <=> alpha-Isopropylmalate (R10170, EC 4.2.1.33). Catalysed by 3-isopropylmalate/(R)-2-methylmalate dehydratase large subunit: leuC; 3-isopropylmalate/(R)-2-methylmalate dehydratase small subunit: leuD.
- (2R,3S)-3-Isopropylmalate => 4-Methyl-2-oxopentanoate. (2R,3S)-3-Isopropylmalate + NAD+ <=> 4-Methyl-2-oxopentanoate + CO2 + NADH + H+ (R10052, EC 1.1.1.85). Catalysed by 3-isopropylmalate dehydrogenase: leuB.
- 4-Methyl-2-oxopentanoate <=> L-Leucine. L-Leucine + 2-Oxoglutarate <=> 4-Methyl-2-oxopentanoate + L-Glutamate (R01090, EC 2.6.1.42). Catalysed by branched-chain amino acid aminotransferase: OLW01_13015.
- 4-Methyl-2-oxopentanoate => 3-Methylbutanoyl-CoA. 4-Methyl-2-oxopentanoate + CoA + NAD+ <=> 3-Methylbutanoyl-CoA + CO2 + NADH + H+ (R01651, EC 1.2.1.25). Catalysed by dihydrolipoyl dehydrogenase: lpdA.
- L-Alanine <=> Pyruvate. L-Alanine + Glyoxylate <=> Pyruvate + Glycine (R00369, EC 2.6.1.-). Catalysed by 2-aminoadipate transaminase: OLW01_08500.
- 2-(2'-Methylthio)ethylmalic acid <=> 3-(2'-Methylthio)ethylmalic acid (R08620, EC 4.2.1.170). Catalysed by 3-isopropylmalate/(R)-2-methylmalate dehydratase large subunit: leuC.
- Links 2-Oxo-5-methylthiopentanoic acid and Homomethionine. 2-Oxo-5-methylthiopentanoic acid + L-Amino acid <=> Homomethionine + 2-Oxo acid (R08622, EC 2.6.1.-). Catalysed by branched-chain amino acid aminotransferase: OLW01_13015.
- 2-(3'-Methylthio)propylmalic acid <=> 3-(3'-Methylthio)propylmalic acid (R08624, EC 4.2.1.170). Catalysed by 3-isopropylmalate/(R)-2-methylmalate dehydratase large subunit: leuC.
- Links 2-Oxo-6-methylthiohexanoic acid and Dihomomethionine. 2-Oxo-6-methylthiohexanoic acid + L-Amino acid <=> Dihomomethionine + 2-Oxo acid (R08626, EC 2.6.1.-). Catalysed by branched-chain amino acid aminotransferase: OLW01_13015.
- 2-(4'-Methylthio)butylmalic acid <=> 3-(4'-Methylthio)butylmalic acid (R08628, EC 4.2.1.170). Catalysed by 3-isopropylmalate/(R)-2-methylmalate dehydratase large subunit: leuC.
- 2-(5'-Methylthio)pentylmalic acid <=> 3-(5'-Methylthio)pentylmalic acid (R08634, EC 4.2.1.170). Catalysed by 3-isopropylmalate/(R)-2-methylmalate dehydratase large subunit: leuC.
- 2-(6'-Methylthio)hexylmalic acid <=> 3-(6'-Methylthio)hexylmalic acid (R08641, EC 4.2.1.170). Catalysed by 3-isopropylmalate/(R)-2-methylmalate dehydratase large subunit: leuC.
- 2-(7'-Methylthio)heptylmalic acid <=> 3-(7'-Methylthio)heptylmalic acid (R08645, EC 4.2.1.170). Catalysed by 3-isopropylmalate/(R)-2-methylmalate dehydratase large subunit: leuC.

Modules complete in this genome
- Valine/isoleucine biosynthesis, pyruvate => valine / 2-oxobutanoate => isoleucine (M00019)
- Ornithine biosynthesis, glutamate => ornithine (M00028)
- Ectoine biosynthesis, aspartate => ectoine (M00033)
- Citrate cycle, first carbon oxidation, oxaloacetate => 2-oxoglutarate (M00010)
- Citrate cycle, second carbon oxidation, 2-oxoglutarate => oxaloacetate (M00011)
- Leucine biosynthesis, 2-oxoisovalerate => 2-oxoisocaproate (M00432)
- Pyruvate oxidation, pyruvate => acetyl-CoA (M00307)
